Path2Models BMID000000142302: genome-scale metabolic model of Mycoplasma cynos (strain C142)
Generated automatically from KEGG and MetaCyc with the SuBliMinaL Toolbox for the Path2Models project (PMID 24180668). The file also holds 343 placeholder transport steps without genes, one for each metabolite, which are not listed.

The model has 218 reactions, 629 metabolites and 125 genes. Metabolites by compartment: intracellular 299, extracellular 297, biomass 33.
The model assigns no subsystems; reactions are grouped by the KEGG pathway of their KEGG reaction, so a group may be only a fragment of its pathway. Arrows are two-way because the pipeline did not curate directions.

Subsystems (reactions, genes):
- Purine metabolism: 32, 18
- Glycolysis / Gluconeogenesis: 29, 16
- Aminoacyl-tRNA biosynthesis: 23, 24
- Pyrimidine metabolism: 21, 20
- Pentose phosphate pathway: 14, 10
- Methane metabolism: 13, 14
- Pyruvate metabolism: 13, 8
- Amino sugar and nucleotide sugar metabolism: 13, 11
- Carbon fixation in photosynthetic organisms: 11, 9
- Fructose and mannose metabolism: 10, 6
- Citrate cycle (TCA cycle): 9, 4
- Glycerophospholipid metabolism: 9, 8
- Starch and sucrose metabolism: 7, 6
- One carbon pool by folate: 7, 3
- Carbon fixation pathways in prokaryotes: 7, 8
- Nicotinate and nicotinamide metabolism: 7, 4
- Pantothenate and CoA biosynthesis: 7, 4
- Galactose metabolism: 6, 2
- Glycine, serine and threonine metabolism: 5, 3
- Selenocompound metabolism: 5, 3
- Glycerolipid metabolism: 5, 6
- Valine, leucine and isoleucine degradation: 4, 4
- Alanine, aspartate and glutamate metabolism: 4, 2
- Reactions with no subsystem: 4, 4
- Glycosaminoglycan degradation: 4, 3
- Pentose and glucuronate interconversions: 3, 4
- Ascorbate and aldarate metabolism: 3, 8
- Cyanoamino acid metabolism: 3, 2
- Riboflavin metabolism: 3, 1
- Glyoxylate and dicarboxylate metabolism: 2, 1
- Cysteine and methionine metabolism: 2, 3
- Taurine and hypotaurine metabolism: 2, 2
- Glutathione metabolism: 2, 2
- Propanoate metabolism: 2, 2
- Thiamine metabolism: 2, 2
- Lipoic acid metabolism: 2, 1
- Glycosphingolipid biosynthesis - ganglio series: 2, 2
- Butanoate metabolism: 2, 4
- Inositol phosphate metabolism: 1, 1
- Porphyrin and chlorophyll metabolism: 1, 1
- Streptomycin biosynthesis: 1, 1
- Butirosin and neomycin biosynthesis: 1, 1
- Biosynthesis of ansamycins: 1, 1

Biomass reaction BIOMASS_REACTION: glycine + L-tyrosine zwitterion + L-aspartate(1-) + L-lysinium(1+) + L-threonine zwitterion + L-isoleucine zwitterion + L-leucine zwitterion + L-valine zwitterion + L-argininium(1+) + L-asparagine zwitterion + glutamate(1-) + L-glutamine zwitterion + L-proline + L-histidine zwitterion + L-alanine zwitterion + L-serine + L-cysteine zwitterion + L-methionine zwitterion + L-phenylalanine + L-tryptophan zwitterion + AMP + GMP(3-) + CMP + UMP(2-) + dAMP + dGMP(2-) + dCMP(2-) + dTMP + glycogen + ATP => ADP + phosphate + biomass